1167 (emmaatlls/git_repository_emma): Heavy Metal Tolerance
Organism: an organism or community that the file does not name
4 reactions and 3 genes.
The model file names no subsystems; reactions are grouped by the subsystem or pathway that their identifiers have in BiGG, VMH, KEGG or MetaCyc, so a group may be only a fragment of its pathway.

1. Cadmium  Cd2  transport out via proton antiport  cytosolexternal (CD2t5)
   Cadmium [cytosol] + H+ [periplasm] => Cadmium [extracellular space] + H+ [cytosol]
   Genes: BDLOJB_00012 and BDLOJB_03727 and BDLOJB_03728

2. Cadmium  Cd2  transport out via proton antiport  periplasmexternal (CD2t6)
   Cadmium [periplasm] + H+ [periplasm] => Cadmium [extracellular space] + H+ [cytosol]
   Genes: BDLOJB_00012 and BDLOJB_03727 and BDLOJB_03728

3. Zinc  Zn2  transport out via proton antiport  cytosolexternal (ZN2t5)
   H+ [periplasm] + Zinc [cytosol] => H+ [cytosol] + Zinc [extracellular space]
   Genes: (BDLOJB_03727 and BDLOJB_03728) or (BDLOJB_00012 and BDLOJB_03727 and BDLOJB_03728)

4. Zinc  Zn2  transport out via proton antiport  periplasmexternal (ZN2t6)
   H+ [periplasm] + Zinc [periplasm] => H+ [cytosol] + Zinc [extracellular space]
   Genes: (BDLOJB_03727 and BDLOJB_03728) or (BDLOJB_00012 and BDLOJB_03727 and BDLOJB_03728)

Genes: BDLOJB_00012, BDLOJB_03727, BDLOJB_03728